One subsystem of AGORA2 Helicobacter pylori Hp H 34, a genome-scale metabolic model of Helicobacter pylori Hp H 34, version 2.01: 19 reactions and 8 genes.
Reactions are grouped by the subsystem they have in other AGORA2 strains.

1. S-adenosylmethione:2-demthylmenaquinone methyltransferase (menaquinone 8)
   2-Demethylmenaquinone 8 + S-Adenosyl-L-methionine ⇌ S-Adenosyl-L-homocysteine + H+ + Menaquinone 8  (cytoplasm)
   Genes: 992069.3.145.peg

2. Chorismate dehydratase
   chorismate → 3-[(1-Carboxyvinyl)oxy]benzoate + H2O  (cytoplasm)
   Genes: 992069.3.1203.peg

3. Aminodeoxyfutalosine synthase
   3-[(1-Carboxyvinyl)oxy]benzoate + S-Adenosyl-L-methionine + H2O → 6-Amino-6-deoxyfutalosine + Bicarbonate + L-methionine  (cytoplasm)
   Genes: 992069.3.1078.peg

4. Aminodeoxyfutalosine deaminase
   6-Amino-6-deoxyfutalosine + H2O → Futalosinate + Ammonium  (cytoplasm)
   Genes: 992069.3.404.peg

5. Futalosine hydrolase
   Futalosinate + H2O → Dehypoxanthine futalosinate + Hypoxanthine  (cytoplasm)
   Genes: 992069.3.404.peg

6. Dehypoxanthine futalosine:S-adenosyl-L-methionine oxidoreductase (cyclizing)
   S-Adenosyl-L-methionine + Dehypoxanthine futalosinate → Cyclic dehypoxanthine futalosine + 5-Deoxyadenosine + H+ + L-methionine  (cytoplasm)
   Genes: 992069.3.1080.peg

7. 1,4-dihydroxy-6-naphthoate synthase (predicted reaction)
   Cyclic dehypoxanthine futalosine → 1,4-dihydroxy-6-naphthoate + D-Glyceraldehyde  (cytoplasm)
   Genes: 992069.3.471.peg

8. 1,4-dihydroxy-6-naphthoate octaprenyltransferase (predicted reaction)
   1,4-dihydroxy-6-naphthoate + H+ + all-trans-Octaprenyl diphosphate → 2-Demethylmenaquinol 8 + CO2 + Diphosphate  (cytoplasm)
   Genes: 992069.3.898.peg or 992069.3.1624.peg

9. S-adenosylmethione:2-demthylmenaquinole methyltransferase (menaquinone 8), EC 2.1.1.163
   2-Demethylmenaquinol 8 + S-Adenosyl-L-methionine → S-Adenosyl-L-homocysteine + H+ + Menaquinol 8  (cytoplasm)

10. Aminodeoxyfutalosine nucleosidase
   6-Amino-6-deoxyfutalosine + H2O → Adenine + Dehypoxanthine futalosinate + H+  (cytoplasm)
   Genes: 992069.3.404.peg

11. Chorismate pyruvate lyase, EC 4.1.3.40
   chorismate → 4-hydroxybenzoate + Pyruvate  (cytoplasm)

12. Hydroxybenzoate octaprenyltransferase, EC 2.5.1.39
   4-hydroxybenzoate + all-trans-Octaprenyl diphosphate → 3-Octaprenyl-4-hydroxybenzoate + Diphosphate  (cytoplasm)

13. Octaprenyl-hydroxybenzoate decarboxylase, EC 4.1.1.-
   3-Octaprenyl-4-hydroxybenzoate + H+ → 2-Octaprenylphenol + CO2  (cytoplasm)

14. 2-Octaprenylphenol hydroxylase (anaerobic)
   2-Octaprenylphenol + 2 ATP + 3 H2O + NAD+ → 2-Octaprenyl-6-hydroxyphenol + 2 ADP + 3 H+ + NADH + 2 phosphate  (cytoplasm)

15. 2-octaprenyl-6-hydroxyphenol methylase, EC 2.1.1.222, 2.1.1.64
   2-Octaprenyl-6-hydroxyphenol + S-Adenosyl-L-methionine → 2-Octaprenyl-6-methoxyphenol + S-Adenosyl-L-homocysteine + H+  (cytoplasm)

16. 2-octaprenyl-6-methoxyphenol hydroxylase (anaerobic), EC 1.14.13.-
   2-Octaprenyl-6-methoxyphenol + 2 ATP + 3 H2O + NAD+ → 2-Octaprenyl-6-methoxy-1,4-benzoquinol + 2 ADP + 3 H+ + NADH + 2 phosphate  (cytoplasm)

17. 2-Octaprenyl-6-methoxy-benzoquinol methylase, EC 2.1.1.201
   2-Octaprenyl-6-methoxy-1,4-benzoquinol + S-Adenosyl-L-methionine → 2-Octaprenyl-3-methyl-6-methoxy- 1,4-benzoquinol + S-Adenosyl-L-homocysteine + H+  (cytoplasm)

18. 2-Octaprenyl-3-methyl-6-methoxy-1,4-benzoquinol hydroxylase (anaerobic), EC 1.14.13.-
   2-Octaprenyl-3-methyl-6-methoxy- 1,4-benzoquinol + 2 ATP + 3 H2O + NAD+ → 2-Octaprenyl-3-methyl-5-hydroxy-6-methoxy-1,4-benzoquinol + 2 ADP + 3 H+ + NADH + 2 phosphate  (cytoplasm)

19. 3-Dimethylubiquinonol 3-methyltransferase, EC 2.1.1.64
   2-Octaprenyl-3-methyl-5-hydroxy-6-methoxy-1,4-benzoquinol + S-Adenosyl-L-methionine → S-Adenosyl-L-homocysteine + H+ + Ubiquinol-8  (cytoplasm)

Genes: 992069.3.404.peg, 992069.3.1078.peg, 992069.3.145.peg, 992069.3.1203.peg, 992069.3.898.peg, 992069.3.1624.peg, 992069.3.471.peg, 992069.3.1080.peg

Subsystem: Ubiquinone and other terpenoid-quinone biosynthesis